One subsystem of Lactobacillus brevis strain SRCM101106 (Tjmoutinho/Lactobacillus), a genome-scale metabolic model of Levilactobacillus brevis: 5 reactions and 2 genes.
The model file names no subsystems; reactions are grouped by the subsystem or pathway that their identifiers have in BiGG, VMH, KEGG or MetaCyc, so a group may be only a fragment of its pathway.

- H2O + NAD + D-Erythrose4-phosphate => NADH + 2 H+ + 4-Phosphoerythronate in the cytosol. D-erythrose 4-phosphate:NAD+ oxidoreductase (EC 1.2.1.72), encoded by 1580_._127_._peg_._584.
- ATP + Pyridoxal <=> ADP + Pyridoxal phosphate + H+ in the cytosol. ATP:pyridoxal 5'-phosphotransferase (EC 2.7.1.35), encoded by 1580_._127_._peg_._471.
- ATP + Pyridoxol <=> ADP + H+ + Pyridoxine phosphate in the cytosol. ATP:pyridoxine 5'-phosphotransferase (EC 2.7.1.-, 2.7.1.35), encoded by 1580_._127_._peg_._471.
- ATP + PM <=> ADP + H+ + Pyridoxamine phosphate in the cytosol. ATP:pyridoxal 5'-phosphotransferase (EC 2.7.1.35), encoded by 1580_._127_._peg_._471.
- L-Glutamine + Glyceraldehyde3-phosphate + D-Ribulose5-phosphate => 3 H2O + Phosphate + Pyridoxal phosphate + L-Glutamate + H+ in the cytosol. Pyridoxal 5-phosphate synthase, no gene assigned.

Subsystem: Vitamin B6 metabolism